One subsystem of Path2Models BMID000000140516, a genome-scale metabolic model of Cellvibrio gilvus (strain ATCC 13127 / NRRL B-14078): 4 reactions and 4 genes.
The model assigns no subsystems; reactions are grouped by the KEGG pathway of their KEGG reaction, so a group may be only a fragment of its pathway. Arrows are two-way because the pipeline did not curate directions.

reaction | equation | compartment | EC | gene rule | PMID
Acetyl-CoA:acetyl-CoA C-acetyltransferase | CoA + acetoacetyl-CoA(4-) <=> 2 acetyl-CoA(4-) | intracellular | 2.3.1.16, 2.3.1.9 | Celgi_2731 | -
2-Oxoadipate:lipoamde 2-oxidoreductase(decarboxylating and acceptor-succinylating) | 2 H(+) + 2-oxoadipate(2-) + Enzyme N6-(lipoyl)lysine <=> CO(2) + [Dihydrolipoyllysine-residue succinyltransferase] S-glutaryldihydrolipoyllysine | intracellular | 1.2.4.2 | Celgi_2334 | -
Glutaryl-CoA:dihydrolipoamide S-succinyltransferase | dihydrolipoylprotein + glutaryl-CoA(5-) <=> CoA + [Dihydrolipoyllysine-residue succinyltransferase] S-glutaryldihydrolipoyllysine | intracellular | 2.3.1.61 | Celgi_1397 | -
Butanoyl-CoA:(acceptor) 2,3-oxidoreductase | H(+) + NADH(2-) + crotonoyl-CoA(4-) <=> butanoyl-CoA + NAD(+) | intracellular | 1.3.1.44, 1.3.8.1, 1.3.99.2 | Celgi_2729 | -

Genes: Celgi_2731, Celgi_2334, Celgi_1397, Celgi_2729

Subsystem: Lysine degradation